One subsystem of Ectocarpus_Saccharina_orthofinder (natJimenez/eukaryo_methods), a genome-scale metabolic model of an organism or community that the file does not name: 3 reactions and 24 genes.

- isopentenyl diphosphate <-> dimethylallyl diphosphate in the cytosol. isopentenyl diphosphate isomerase, encoded by (CBJ48968.1) or (CBN79702.1).
- isopentenyl diphosphate + dimethylallyl diphosphate <-> geranyl diphosphate + diphosphate in the cytosol. geranyl diphosphate synthase, encoded by (CBJ28407.1) or (CBN80147.2) or (CBJ28590.1) or (CBN75619.1) or (CBJ27235.1) or (CBN74415.1) or (CBN75787.1) or (CBJ25784.1) or (CBJ48519.1) or (CBN73843.1) or (CBN76722.1) or (CBJ27151.1) or (CBN75992.1) or (CBJ48350.1) or (CBJ26429.1) or (CBJ31337.1) or (CBJ28281.1) or (CBJ32173.1) or (CBN77576.1) or (CBN74500.1) or (CBJ48968.1) or (CBJ29940.1) or (CBN76023.1).
- geranyl diphosphate + isopentenyl diphosphate -> (2E,6E)-farnesyl diphosphate + diphosphate in the cytosol. farnesyl diphosphate synthase, encoded by (CBN75787.1) or (CBN75619.1) or (CBN75992.1) or (CBJ32173.1) or (CBJ31337.1).

Genes: CBN75787.1, CBN75619.1, CBN75992.1, CBJ32173.1, CBJ31337.1, CBJ28407.1, CBN80147.2, CBJ28590.1, CBJ27235.1, CBN74415.1, CBJ25784.1, CBJ48519.1, CBN73843.1, CBN76722.1, CBJ27151.1, CBJ48350.1, CBJ26429.1, CBJ28281.1, CBN77576.1, CBN74500.1, CBJ48968.1, CBJ29940.1, CBN76023.1, CBN79702.1

Subsystem: trans, trans-farnesyl diphosphate biosynthesis